# Alanine, aspartate and glutamate metabolism - Cupriavidus sp. USMAA2-4
KEGG pathway cuu00250
Organism: Cupriavidus sp. USMAA2-4 (Prokaryotes > Bacteria > Betaproteobacteria > Cupriavidus)
The steps and any description are KEGG's general ones. This genome's genes are matched to them by orthology.
Class: Metabolism > Amino acid metabolism

GABA (gamma-Aminobutyrate) shunt (module M00027, partly present)
1) L-Glutamate => 4-Aminobutanoate. Reaction R00261. No gene is listed for this step.
2) 4-Aminobutanoate <=> Succinate semialdehyde. 4-Aminobutanoate + 2-Oxoglutarate <=> Succinate semialdehyde + L-Glutamate (R01648, EC 2.6.1.19). Catalysed by 4-aminobutyrate aminotransferase: BKK79_25720, BKK79_26530. Alternatively: 4-Aminobutanoate + Pyruvate <=> Succinate semialdehyde + L-Alanine (R10178, EC 2.6.1.96). Catalysed by 4-aminobutyrate---pyruvate transaminase: BKK79_10325.
3) Succinate semialdehyde => Succinate. Succinate semialdehyde + NAD+ + H2O <=> Succinate + NADH + H+ (R00713, EC 1.2.1.16). Catalysed by succinate-semialdehyde dehydrogenase / glutarate-semialdehyde dehydrogenase: gabD (BKK79_22425), BKK79_23105, gabD (BKK79_25170), gabD (BKK79_26165), BKK79_27490, gabD (BKK79_29750). Alternatively: Succinate semialdehyde + NADP+ + H2O <=> Succinate + NADPH + H+ (R00714, EC 1.2.1.16, 1.2.1.79). Catalysed by succinate-semialdehyde dehydrogenase / glutarate-semialdehyde dehydrogenase: gabD, BKK79_23105, BKK79_27490.

Further reactions
  L-Glutamate <=> Ammonia + 2-Oxoglutarate. L-Glutamate + NAD+ + H2O <=> 2-Oxoglutarate + Ammonia + NADH + H+ (R00243, EC 1.4.1.2, 1.4.1.3). Catalysed by glutamate dehydrogenase (NAD(P)+): BKK79_08195; glutamate dehydrogenase: BKK79_19065.
  L-Glutamate <=> Ammonia + 2-Oxoglutarate. L-Glutamate + NADP+ + H2O <=> 2-Oxoglutarate + Ammonia + NADPH + H+ (R00248, EC 1.4.1.13, 1.4.1.3, 1.4.1.4). Catalysed by glutamate dehydrogenase (NAD(P)+): BKK79_08195; glutamate dehydrogenase (NADP+): BKK79_30440; glutamate synthase (NADPH) large chain: BKK79_12615; glutamate synthase (NADPH) small chain: gltD (BKK79_12620).
  L-Glutamine + 2-Oxoglutarate => L-Glutamate. 2 L-Glutamate + NADP+ <=> L-Glutamine + 2-Oxoglutarate + NADPH + H+ (R00114, EC 1.4.1.13). Catalysed by glutamate synthase (NADPH) large chain: BKK79_12615; glutamate synthase (NADPH) small chain: gltD.
  L-Glutamine => Ammonia + L-Glutamate. L-Glutamine + H2O <=> L-Glutamate + Ammonia (R00256, EC 3.5.1.2, 3.5.1.38, 6.3.5.5). Catalysed by glutaminase: BKK79_35045; carbamoyl-phosphate synthase large subunit: BKK79_06630, BKK79_17860, BKK79_22765; carbamoyl-phosphate synthase small subunit: BKK79_17850; glutamin-(asparagin-)ase: BKK79_02570.
  L-Glutamine => Carbamoyl phosphate. 2 ATP + L-Glutamine + HCO3- + H2O <=> 2 ADP + Orthophosphate + L-Glutamate + Carbamoyl phosphate (R00575, EC 6.3.5.5). Catalysed by carbamoyl-phosphate synthase large subunit: BKK79_06630, BKK79_17860, BKK79_22765; carbamoyl-phosphate synthase small subunit: BKK79_17850.
  L-Glutamine => D-Glucosamine 6-phosphate. L-Glutamine + D-Fructose 6-phosphate <=> L-Glutamate + D-Glucosamine 6-phosphate (R00768, EC 2.6.1.16). Catalysed by glutamine---fructose-6-phosphate transaminase (isomerizing): BKK79_09235, BKK79_31195.
  L-Glutamine => 5-Phosphoribosylamine. 5-Phosphoribosylamine + Diphosphate + L-Glutamate <=> L-Glutamine + 5-Phospho-alpha-D-ribose 1-diphosphate + H2O (R01072, EC 2.4.2.14). Catalysed by amidophosphoribosyltransferase: BKK79_17185.
  (S)-1-Pyrroline-5-carboxylate <=> L-Glutamate. (S)-1-Pyrroline-5-carboxylate + NAD+ + 2 H2O <=> L-Glutamate + NADH + H+ (R00707, EC 1.2.1.88). Catalysed by RHH-type transcriptional regulator, proline utilization regulon repressor / proline dehydrogenase / delta 1-pyrroline-5-carboxylate dehydrogenase: putA (BKK79_11565).
  (S)-1-Pyrroline-5-carboxylate <=> L-Glutamate. (S)-1-Pyrroline-5-carboxylate + NADP+ + 2 H2O <=> L-Glutamate + NADPH + H+ (R00708, EC 1.2.1.88). Catalysed by RHH-type transcriptional regulator, proline utilization regulon repressor / proline dehydrogenase / delta 1-pyrroline-5-carboxylate dehydrogenase: putA.
  L-Alanine <=> Pyruvate. L-Alanine + 2-Oxoglutarate <=> Pyruvate + L-Glutamate (R00258, EC 2.6.1.2). Catalysed by alanine-synthesizing transaminase: BKK79_18700.
  L-Aspartate <=> Oxaloacetate. L-Aspartate + 2-Oxoglutarate <=> Oxaloacetate + L-Glutamate (R00355, EC 2.6.1.1). Catalysed by aspartate aminotransferase: BKK79_01500, BKK79_07240.
  L-Aspartate => Oxaloacetate. L-Aspartate + H2O + Oxygen <=> Oxaloacetate + Ammonia + Hydrogen peroxide (R00357, EC 1.4.3.16). Catalysed by L-aspartate oxidase: BKK79_14745.
  L-Asparagine => L-Aspartate. L-Asparagine + H2O <=> L-Aspartate + Ammonia (R00485, EC 3.5.1.1, 3.5.1.38). Catalysed by L-asparaginase: BKK79_18635; glutamin-(asparagin-)ase: BKK79_02570; L-asparaginase / beta-aspartyl-peptidase: BKK79_29435.
  L-Aspartate <=> D-Aspartate (R00491, EC 5.1.1.13). Catalysed by aspartate racemase: BKK79_23810.
  L-Aspartate => N6-(1,2-Dicarboxyethyl)-AMP. GTP + IMP + L-Aspartate <=> GDP + Orthophosphate + N6-(1,2-Dicarboxyethyl)-AMP (R01135, EC 6.3.4.4). Catalysed by adenylosuccinate synthase: BKK79_00645, BKK79_18280.
  N6-(1,2-Dicarboxyethyl)-AMP => Fumarate. N6-(1,2-Dicarboxyethyl)-AMP <=> Fumarate + AMP (R01083, EC 4.3.2.2). Catalysed by adenylosuccinate lyase: BKK79_14050.
  L-Aspartate => N-Carbamoyl-L-aspartate. Carbamoyl phosphate + L-Aspartate <=> Orthophosphate + N-Carbamoyl-L-aspartate (R01397, EC 2.1.3.2). Catalysed by aspartate carbamoyltransferase catalytic subunit: BKK79_15260.
  L-Aspartate => N-(L-Arginino)succinate. ATP + L-Citrulline + L-Aspartate <=> AMP + Diphosphate + N-(L-Arginino)succinate (R01954, EC 6.3.4.5). Catalysed by argininosuccinate synthase: BKK79_25865.
  N-(L-Arginino)succinate => Fumarate. N-(L-Arginino)succinate <=> Fumarate + L-Arginine (R01086, EC 4.3.2.1). Catalysed by argininosuccinate lyase: BKK79_15205, BKK79_19720.
